Lactobacillus reuteri SD2112 (Tjmoutinho/Lactobacillus): Purine metabolism
Organism: Limosilactobacillus reuteri SD2112
57 reactions and 41 genes.
The model file names no subsystems; reactions are grouped by the subsystem or pathway that their identifiers have in BiGG, VMH, KEGG or MetaCyc, so a group may be only a fragment of its pathway.

- H2O + ATP → ADP + Phosphate + H+ in the cytosol. ATP phosphohydrolase (protein-secreting) (EC 3.6.1.15, 3.6.1.3, 3.6.1.5), encoded by 491077_._3_._peg_._1196 or 491077_._3_._peg_._191.
- H2O + Guanosine 3',5'-bis(diphosphate) → PPi + GDP in the cytosol. guanosine-3',5'-bis(diphosphate) 3'-diphosphohydrolase (EC 3.1.7.2), encoded by 491077_._3_._peg_._739.
- ATP + AMP + H+ ⇌ 2 ADP in the cytosol. ATP:AMP phosphotransferase (EC 2.7.4.3), encoded by 491077_._3_._peg_._634.
- GTP + trdrd → H2O + dGTP + trdox in the cytosol. 2'-Deoxyguanosine 5'-triphosphate:oxydized-thioredoxin 2'-oxidoreductase (EC 1.17.4.2), encoded by 491077_._3_._peg_._1328.
- ATP + dGDP ⇌ ADP + dGTP in the cytosol. ATP:dGDP phosphotransferase (EC 2.7.4.6), encoded by 491077_._3_._peg_._1197.
- ADP + trdrd ⇌ H2O + dADP + trdox in the cytosol. 2'-Deoxyadenosine 5'-diphosphate:oxidized-thioredoxin 2'-oxidoreductase (EC 1.17.4.1), encoded by 491077_._3_._peg_._44 and 491077_._3_._peg_._990 and 491077_._3_._peg_._991.
- ATP + H+ + dAMP ⇌ ADP + dADP in the cytosol. ATP:dAMP phosphotransferase (EC 2.7.4.11, 2.7.4.3), encoded by 491077_._3_._peg_._634.
- ATP + dADP ⇌ ADP + dATP in the cytosol. ATP:dADP phosphotransferase (EC 2.7.4.6), encoded by 491077_._3_._peg_._1197.
- H2O + L-Glutamine + PRPP → PPi + L-Glutamate + H+ + 5-Phosphoribosylamine in the cytosol. 5-phosphoribosylamine:diphosphate phospho-alpha-D-ribosyltransferase (glutamate-amidating) (EC 2.4.2.14), encoded by 491077_._3_._peg_._409.
- ATP + Glycine + 5-Phosphoribosylamine → ADP + Phosphate + H+ + GAR in the cytosol. 5-Phospho-D-ribosylamine:glycine ligase (ADP-forming) (EC 6.3.4.13), encoded by 491077_._3_._peg_._413.
- 10-Formyltetrahydrofolate + GAR ⇌ H+ + Tetrahydrofolate + N-Formyl-GAR in the cytosol. 10-Formyltetrahydrofolate:5'-phosphoribosylglycinamide formyltransferase (EC 2.1.2.2), encoded by 491077_._3_._peg_._411 or 491077_._3_._peg_._411.
- 10-Formyltetrahydrofolate + AICAR ⇌ Tetrahydrofolate + FAICAR in the cytosol. 10-Formyltetrahydrofolate:5'-phosphoribosyl-5-amino-4-imidazolecarboxamide formyltransferase (EC 2.1.2.3), encoded by 491077_._3_._peg_._412 and 491077_._3_._peg_._412.
- H2O + IMP ⇌ FAICAR in the cytosol. IMP 1,2-hydrolase (decyclizing) (EC 2.1.2.3, 3.5.4.10), encoded by 491077_._3_._peg_._412 and 491077_._3_._peg_._412.
- H2O + ATP + L-Glutamine + N-Formyl-GAR → ADP + Phosphate + L-Glutamate + H+ + 5'-Phosphoribosylformylglycinamidine in the cytosol. 5'-Phosphoribosylformylglycinamide:L-glutamine amido-ligase (ADP-forming) (EC 6.3.5.3), encoded by 491077_._3_._peg_._406 and 491077_._3_._peg_._407 and 491077_._3_._peg_._408.
- ATP + 5'-Phosphoribosylformylglycinamidine ⇌ ADP + Phosphate + H+ + AIR in the cytosol. 2-(Formamido)-N1-(5-phosphoribosyl)acetamidine cyclo-ligase (ADP-forming) (EC 6.3.3.1), encoded by 491077_._3_._peg_._410 or 491077_._3_._peg_._410.
- ATP + GDP ⇌ ADP + GTP in the cytosol. ATP:GDP phosphotransferase (EC 2.7.4.6), encoded by 491077_._3_._peg_._1197.
- H2O + AMP → Phosphate + Adenosine in the cytosol. Adenosine 5'-monophosphate phosphohydrolase (EC 3.1.3.5), encoded by 491077_._3_._peg_._1849.
- H2O + Adenosine ⇌ D-Ribose + Adenine in the cytosol. Adenosine ribohydrolase (EC 3.2.2.1, 3.2.2.7, 3.2.2.8), encoded by 491077_._3_._peg_._154.
- H2O + Xanthosine ⇌ D-Ribose + XAN in the cytosol. Xanthosine ribohydrolase (EC 3.2.2.1, 3.2.2.8), encoded by 491077_._3_._peg_._154.
- H2O + Inosine ⇌ D-Ribose + HYXN in the cytosol. Inosine ribohydrolase (EC 3.2.2.1, 3.2.2.2, 3.2.2.8), encoded by 491077_._3_._peg_._154.
- H2O + Guanosine ⇌ D-Ribose + Guanine in the cytosol. Guanosine ribohydrolase (EC 3.2.2.1, 3.2.2.8), encoded by 491077_._3_._peg_._154.
- Phosphate + Guanosine ⇌ Guanine + Ribose 1-phosphate in the cytosol. guanosine:phosphate alpha-D-ribosyltransferase (EC 2.4.2.1, 2.4.2.15), encoded by 491077_._3_._peg_._376.
- PRPP + Guanine → PPi + H+ + GMP in the cytosol. GMP:diphosphate 5-phospho-alpha-D-ribosyltransferase (EC 2.4.2.22, 2.4.2.7, 2.4.2.8), encoded by 491077_._3_._peg_._1118 or 491077_._3_._peg_._448.
- NADPH + 2 H+ + GMP → NADP + NH3 + IMP in the cytosol. inosine-5'-phosphate:NADP+ oxidoreductase (aminating) (EC 1.6.6.8, 1.7.1.7), encoded by 491077_._3_._peg_._325.
- GTP + L-Aspartate + IMP → Phosphate + GDP + 2 H+ + Adenylosuccinate in the cytosol. IMP:L-aspartate ligase (GDP-forming) (EC 6.3.4.4), encoded by 491077_._3_._peg_._326.
- Adenylosuccinate ⇌ AMP + Fumarate in the cytosol. N6-(1,2-dicarboxyethyl)AMP AMP-lyase (fumarate-forming) (EC 4.3.2.2), encoded by 491077_._3_._peg_._404 or 491077_._3_._peg_._404.
- SAICAR ⇌ H+ + Fumarate + AICAR in the cytosol. 1-(5'-Phosphoribosyl)-5-amino-4-(N-succinocarboxamide)-imidazole AMP-lyase (EC 4.3.2.2), encoded by 491077_._3_._peg_._404 or 491077_._3_._peg_._404.
- H2O + IMP → Phosphate + Inosine in the cytosol. Inosine 5'-monophosphate phosphohydrolase (EC 3.1.3.5, 3.1.3.99), encoded by 491077_._3_._peg_._1849.
- Phosphate + Inosine ⇌ HYXN + Ribose 1-phosphate in the cytosol. inosine:phosphate alpha-D-ribosyltransferase (EC 2.4.2.1, 2.4.2.15), encoded by 491077_._3_._peg_._376.
- PRPP + HYXN → PPi + H+ + IMP in the cytosol. IMP:diphosphate phospho-D-ribosyltransferase (EC 2.4.2.8), encoded by 491077_._3_._peg_._1118 or 491077_._3_._peg_._448.
- H2O + NAD + IMP ⇌ NADH + H+ + XMP in the cytosol. IMP:NAD+ oxidoreductase (EC 1.1.1.205), encoded by 491077_._3_._peg_._378.
- H2O + XMP → Phosphate + Xanthosine in the cytosol. Xanthosine 5'-phosphate phosphohydrolase (EC 3.1.3.5), encoded by 491077_._3_._peg_._1849.
- Phosphate + Xanthosine ⇌ XAN + Ribose 1-phosphate in the cytosol. Xanthosine:orthophosphate ribosyltransferase (EC 2.4.2.-, 2.4.2.1), encoded by 491077_._3_._peg_._376.
- PRPP + XAN → PPi + H+ + XMP in the cytosol. XMP:pyrophosphate phosphoribosyltransferase (EC 2.4.2.22, 2.4.2.8), encoded by (491077_._3_._peg_._1118 or 491077_._3_._peg_._448) or 491077_._3_._peg_._619.
- Phosphate + Adenosine ⇌ Adenine + Ribose 1-phosphate in the cytosol. Adenosine:phosphate alpha-D-ribosyltransferase (EC 2.4.2.1), encoded by 491077_._3_._peg_._376.
- PRPP + Adenine → PPi + AMP + H+ in the cytosol. AMP:diphosphate phospho-D-ribosyltransferase (EC 2.4.2.7, 2.4.2.8), encoded by 491077_._3_._peg_._857.
- Phosphate + Deoxyadenosine ⇌ Adenine + deoxyribose-1-phosphate in the cytosol. Deoxyadenosine:orthophosphate ribosyltransferase (EC 2.4.2.1), encoded by 491077_._3_._peg_._376.
- Phosphate + Deoxyguanosine ⇌ Guanine + deoxyribose-1-phosphate in the cytosol. Deoxyguanosine:orthophosphate ribosyltransferase (EC 2.4.2.1, 2.4.2.4), encoded by 491077_._3_._peg_._376.
- Phosphate + Deoxyinosine ⇌ HYXN + deoxyribose-1-phosphate in the cytosol. Deoxyinosine:orthophosphate ribosyltransferase (EC 2.4.2.1, 2.4.2.4), encoded by 491077_._3_._peg_._376.
- Phosphate + Urate-3-ribonucleoside ⇌ Urate + Ribose 1-phosphate in the cytosol. urate-3-ribonucleoside:phosphate D-ribosyltransferase (EC 2.4.2.16), encoded by 491077_._3_._peg_._375.
- H2O + GMP → Phosphate + Guanosine in the cytosol. Guanosine 5'-monophosphate phosphohydrolase (EC 3.1.3.5), encoded by 491077_._3_._peg_._1849.
- ATP + H+ + GMP ⇌ ADP + GDP in the cytosol. ATP:GMP phosphotransferase (EC 2.7.4.8), encoded by (491077_._3_._peg_._1300 or 491077_._3_._peg_._174) or (491077_._3_._peg_._1300 or 491077_._3_._peg_._174).
- ATP + Adenosine ⇌ ADP + AMP + H+ in the cytosol. ATP:adenosine 5'-phosphotransferase (EC 2.7.1.20, 2.7.1.74), encoded by 491077_._3_._peg_._1228.
- ATP + L-Aspartate + 5'-Phosphoribosyl-4-carboxy-5-aminoimidazole → ADP + Phosphate + H+ + SAICAR in the cytosol. 1-(5-Phosphoribosyl)-5-amino-4-carboxyimidazole:L-aspartate ligase (ADP-forming) (EC 6.3.2.6), encoded by 491077_._3_._peg_._405 or 491077_._3_._peg_._410.
- ATP + IDP ⇌ ADP + ITP in the cytosol. ATP:IDP phosphotransferase (EC 2.7.4.6), encoded by 491077_._3_._peg_._1197.
- H2O + ADPribose → AMP + 2 H+ + ribose-5-phosphate in the cytosol. ADPribose ribophosphohydrolase (EC 3.6.1.-, 3.6.1.13, 3.6.1.21), encoded by 491077_._3_._peg_._1495 or 491077_._3_._peg_._797.
- ATP + GTP ⇌ AMP + 2 H+ + Guanosine 5'-triphosphate,3'-diphosphate in the cytosol. ATP:GTP 3'-diphosphotransferase (EC 2.7.6.5), encoded by 491077_._3_._peg_._739 or (491077_._3_._peg_._1935 or 491077_._3_._peg_._315).
- GDP + trdrd → H2O + dGDP + trdox in the cytosol. 2'-Deoxyguanosine 5'-diphosphate:oxidized-thioredoxin 2'-oxidoreductase (EC 1.17.4.1), encoded by 491077_._3_._peg_._44 and 491077_._3_._peg_._990 and 491077_._3_._peg_._991.
- ATP + H+ + dGMP ⇌ ADP + dGDP in the cytosol. ATP:(d)GMP phosphotransferase (EC 2.7.4.12, 2.7.4.8), encoded by (491077_._3_._peg_._1300 or 491077_._3_._peg_._174) or (491077_._3_._peg_._1300 or 491077_._3_._peg_._174).
- ATP + CO2 + NH3 ⇌ ADP + 2 H+ + Carbamoylphosphate in the cytosol. ATP:carbamate phosphotransferase (EC 2.7.2.2), encoded by 491077_._3_._peg_._896.
- H2O + 5-Hydroxyisourate → H+ + 5-Hydroxy-2-oxo-4-ureido-2,5-dihydro-1H-imidazole-5-carboxylate in the cytosol. 5-Hydroxyisourate amidohydrolase (EC 3.5.2.17), encoded by 491077_._3_._peg_._384.
- 5-Hydroxy-2-oxo-4-ureido-2,5-dihydro-1H-imidazole-5-carboxylate → CO2 + (R)-Allantoin in the cytosol. rxn04457, no gene assigned.
- ATP + trdrd → H2O + dATP + trdox in the cytosol. 2'-Deoxyadenosine 5'-triphosphate:oxydized-thioredoxin 2'-oxidoreductase (EC 1.17.4.2), encoded by 491077_._3_._peg_._1328.
- H2O + dGMP → Phosphate + Deoxyguanosine in the cytosol. 2'-Deoxyguanosine 5'-monophosphate phosphohydrolase (EC 3.1.3.5), encoded by 491077_._3_._peg_._1849.
- ATP + Deoxyguanosine ⇌ ADP + H+ + dGMP in the cytosol. ATP:deoxyguanosine 5'-phosphotransferase (EC 2.7.1.113), encoded by ((491077_._3_._peg_._1357 or 491077_._3_._peg_._1497) and (491077_._3_._peg_._1357 or 491077_._3_._peg_._1497)) or (491077_._3_._peg_._1357 or 491077_._3_._peg_._1497).
- ATP + Deoxyadenosine ⇌ ADP + H+ + dAMP in the cytosol. ATP:deoxyadenosine 5'-phosphotransferase (EC 2.7.1.76), encoded by (491077_._3_._peg_._1357 or 491077_._3_._peg_._1497) and (491077_._3_._peg_._1357 or 491077_._3_._peg_._1497).
- H2O + dAMP → Phosphate + Deoxyadenosine in the cytosol. 2'-Deoxyadenosine 5'-monophosphate phosphohydrolase (EC 3.1.3.5), encoded by 491077_._3_._peg_._1849.